A KEGG organism pathway
Organism: Lactobacillus gallinarum (Prokaryotes > Bacteria > Bacilli > Lactobacillus)
Derived from the reference map by orthology, which does not show that the pathway is active here.

Reaction sequence 1
(1) Acetyl-[acyl-carrier protein] + Malonyl-[acyl-carrier protein] => Acetoacetyl-[acp]. Acetyl-[acyl-carrier protein] + Malonyl-[acyl-carrier protein] <=> Acetoacetyl-[acp] + CO2 + Acyl-carrier protein (R04355, EC 2.3.1.179). Catalysed by 3-oxoacyl-[acyl-carrier-protein] synthase II: AO203_04655.
(2) Acetoacetyl-[acp] => (3R)-3-Hydroxybutanoyl-[acyl-carrier protein]. (3R)-3-Hydroxybutanoyl-[acyl-carrier protein] + NADP+ <=> Acetoacetyl-[acp] + NADPH + H+ (R04533, EC 1.1.1.100). Catalysed by 3-oxoacyl-[acyl-carrier protein] reductase: AO203_04650, AO203_06090.
(3) (3R)-3-Hydroxybutanoyl-[acyl-carrier protein] => But-2-enoyl-[acyl-carrier protein]. (3R)-3-Hydroxybutanoyl-[acyl-carrier protein] <=> But-2-enoyl-[acyl-carrier protein] + H2O (R04428, EC 4.2.1.59). Catalysed by 3-hydroxyacyl-[acyl-carrier-protein] dehydratase: AO203_04625, AO203_04665.
(4) But-2-enoyl-[acyl-carrier protein] => Butyryl-[acp]. Butyryl-[acp] + NAD+ <=> But-2-enoyl-[acyl-carrier protein] + NADH + H+ (R04429, EC 1.3.1.9). Catalysed by enoyl-[acyl-carrier protein] reductase I: AO203_04685. Alternatively: Butyryl-[acp] + NADP+ <=> But-2-enoyl-[acyl-carrier protein] + NADPH + H+ (R04430, EC 1.3.1.10). Catalysed by enoyl-[acyl-carrier protein] reductase I: AO203_04685.
(5) Butyryl-[acp] + Malonyl-[acyl-carrier protein] => 3-Oxohexanoyl-[acp]. Butyryl-[acp] + Malonyl-[acyl-carrier protein] <=> 3-Oxohexanoyl-[acp] + CO2 + Acyl-carrier protein (R04952, EC 2.3.1.179). Catalysed by 3-oxoacyl-[acyl-carrier-protein] synthase II: AO203_04655.
(6) 3-Oxohexanoyl-[acp] => (3R)-3-Hydroxyhexanoyl-[acyl-carrier protein]. (3R)-3-Hydroxyhexanoyl-[acyl-carrier protein] + NADP+ <=> 3-Oxohexanoyl-[acp] + NADPH + H+ (R04953, EC 1.1.1.100). Catalysed by 3-oxoacyl-[acyl-carrier protein] reductase: AO203_04650, AO203_06090.
(7) (3R)-3-Hydroxyhexanoyl-[acyl-carrier protein] => trans-Hex-2-enoyl-[acp]. (3R)-3-Hydroxyhexanoyl-[acyl-carrier protein] <=> trans-Hex-2-enoyl-[acp] + H2O (R04954, EC 4.2.1.59). Catalysed by 3-hydroxyacyl-[acyl-carrier-protein] dehydratase: AO203_04625, AO203_04665.
(8) trans-Hex-2-enoyl-[acp] => Hexanoyl-[acp]. Hexanoyl-[acp] + NAD+ <=> trans-Hex-2-enoyl-[acp] + NADH + H+ (R04955, EC 1.3.1.9). Catalysed by enoyl-[acyl-carrier protein] reductase I: AO203_04685. Alternatively: Hexanoyl-[acp] + NADP+ <=> trans-Hex-2-enoyl-[acp] + NADPH + H+ (R04956, EC 1.3.1.10). Catalysed by enoyl-[acyl-carrier protein] reductase I: AO203_04685.
(9) Hexanoyl-[acp] + Malonyl-[acyl-carrier protein] => 3-Oxooctanoyl-[acp]. Hexanoyl-[acp] + Malonyl-[acyl-carrier protein] <=> 3-Oxooctanoyl-[acp] + CO2 + Acyl-carrier protein (R04957, EC 2.3.1.179). Catalysed by 3-oxoacyl-[acyl-carrier-protein] synthase II: AO203_04655.
(10) 3-Oxooctanoyl-[acp] => (3R)-3-Hydroxyoctanoyl-[acyl-carrier protein]. (3R)-3-Hydroxyoctanoyl-[acyl-carrier protein] + NADP+ <=> 3-Oxooctanoyl-[acp] + NADPH + H+ (R04536, EC 1.1.1.100). Catalysed by 3-oxoacyl-[acyl-carrier protein] reductase: AO203_04650, AO203_06090.
(11) (3R)-3-Hydroxyoctanoyl-[acyl-carrier protein] => trans-Oct-2-enoyl-[acp]. (3R)-3-Hydroxyoctanoyl-[acyl-carrier protein] <=> trans-Oct-2-enoyl-[acp] + H2O (R04537, EC 4.2.1.59). Catalysed by 3-hydroxyacyl-[acyl-carrier-protein] dehydratase: AO203_04625, AO203_04665.
(12) trans-Oct-2-enoyl-[acp] => Octanoyl-[acp]. Octanoyl-[acp] + NAD+ <=> trans-Oct-2-enoyl-[acp] + NADH + H+ (R04958, EC 1.3.1.9). Catalysed by enoyl-[acyl-carrier protein] reductase I: AO203_04685. Alternatively: Octanoyl-[acp] + NADP+ <=> trans-Oct-2-enoyl-[acp] + NADPH + H+ (R04959, EC 1.3.1.10). Catalysed by enoyl-[acyl-carrier protein] reductase I: AO203_04685.
(13) Octanoyl-[acp] + Malonyl-[acyl-carrier protein] => 3-Oxodecanoyl-[acp]. Octanoyl-[acp] + Malonyl-[acyl-carrier protein] <=> 3-Oxodecanoyl-[acp] + CO2 + Acyl-carrier protein (R04960, EC 2.3.1.179). Catalysed by 3-oxoacyl-[acyl-carrier-protein] synthase II: AO203_04655.
(14) 3-Oxodecanoyl-[acp] => (3R)-3-Hydroxydecanoyl-[acyl-carrier protein]. (3R)-3-Hydroxydecanoyl-[acyl-carrier protein] + NADP+ <=> 3-Oxodecanoyl-[acp] + NADPH (R04534, EC 1.1.1.100). Catalysed by 3-oxoacyl-[acyl-carrier protein] reductase: AO203_04650, AO203_06090.
(15) (3R)-3-Hydroxydecanoyl-[acyl-carrier protein] => trans-Dec-2-enoyl-[acp]. (3R)-3-Hydroxydecanoyl-[acyl-carrier protein] <=> trans-Dec-2-enoyl-[acp] + H2O (R04535, EC 4.2.1.59). Catalysed by 3-hydroxyacyl-[acyl-carrier-protein] dehydratase: AO203_04625, AO203_04665.
(16) trans-Dec-2-enoyl-[acp] => Decanoyl-[acp]. Decanoyl-[acp] + NAD+ <=> trans-Dec-2-enoyl-[acp] + NADH + H+ (R04961, EC 1.3.1.9). Catalysed by enoyl-[acyl-carrier protein] reductase I: AO203_04685. Alternatively: Decanoyl-[acp] + NADP+ <=> trans-Dec-2-enoyl-[acp] + NADPH + H+ (R04962, EC 1.3.1.10). Catalysed by enoyl-[acyl-carrier protein] reductase I: AO203_04685.
(17) Decanoyl-[acp] + Malonyl-[acyl-carrier protein] => 3-Oxododecanoyl-[acp]. Decanoyl-[acp] + Malonyl-[acyl-carrier protein] <=> 3-Oxododecanoyl-[acp] + CO2 + Acyl-carrier protein (R04963, EC 2.3.1.179). Catalysed by 3-oxoacyl-[acyl-carrier-protein] synthase II: AO203_04655.
(18) 3-Oxododecanoyl-[acp] => (3R)-3-Hydroxydodecanoyl-[acyl-carrier protein]. (3R)-3-Hydroxydodecanoyl-[acyl-carrier protein] + NADP+ <=> 3-Oxododecanoyl-[acp] + NADPH + H+ (R04964, EC 1.1.1.100). Catalysed by 3-oxoacyl-[acyl-carrier protein] reductase: AO203_04650, AO203_06090.
(19) (3R)-3-Hydroxydodecanoyl-[acyl-carrier protein] => trans-Dodec-2-enoyl-[acp]. (3R)-3-Hydroxydodecanoyl-[acyl-carrier protein] <=> trans-Dodec-2-enoyl-[acp] + H2O (R04965, EC 4.2.1.59). Catalysed by 3-hydroxyacyl-[acyl-carrier-protein] dehydratase: AO203_04625, AO203_04665.
(20) trans-Dodec-2-enoyl-[acp] => Dodecanoyl-[acyl-carrier protein]. Dodecanoyl-[acyl-carrier protein] + NAD+ <=> trans-Dodec-2-enoyl-[acp] + NADH + H+ (R04724, EC 1.3.1.9). Catalysed by enoyl-[acyl-carrier protein] reductase I: AO203_04685. Alternatively: Dodecanoyl-[acyl-carrier protein] + NADP+ <=> trans-Dodec-2-enoyl-[acp] + NADPH + H+ (R04725, EC 1.3.1.10). Catalysed by enoyl-[acyl-carrier protein] reductase I: AO203_04685.
(21) Dodecanoyl-[acyl-carrier protein] + Malonyl-[acyl-carrier protein] => 3-Oxotetradecanoyl-[acp]. Dodecanoyl-[acyl-carrier protein] + Malonyl-[acyl-carrier protein] <=> 3-Oxotetradecanoyl-[acp] + CO2 + Acyl-carrier protein (R04726, EC 2.3.1.179). Catalysed by 3-oxoacyl-[acyl-carrier-protein] synthase II: AO203_04655.
(22) 3-Oxotetradecanoyl-[acp] => (3R)-3-Hydroxytetradecanoyl-[acyl-carrier protein]. (3R)-3-Hydroxytetradecanoyl-[acyl-carrier protein] + NADP+ <=> 3-Oxotetradecanoyl-[acp] + NADPH + H+ (R04566, EC 1.1.1.100). Catalysed by 3-oxoacyl-[acyl-carrier protein] reductase: AO203_04650, AO203_06090.
(23) (3R)-3-Hydroxytetradecanoyl-[acyl-carrier protein] => trans-Tetradec-2-enoyl-[acp]. (3R)-3-Hydroxytetradecanoyl-[acyl-carrier protein] <=> trans-Tetradec-2-enoyl-[acp] + H2O (R04568, EC 4.2.1.59). Catalysed by 3-hydroxyacyl-[acyl-carrier-protein] dehydratase: AO203_04625, AO203_04665.
(24) trans-Tetradec-2-enoyl-[acp] => Tetradecanoyl-[acp]. Tetradecanoyl-[acp] + NAD+ <=> trans-Tetradec-2-enoyl-[acp] + NADH + H+ (R04966, EC 1.3.1.9). Catalysed by enoyl-[acyl-carrier protein] reductase I: AO203_04685. Alternatively: Tetradecanoyl-[acp] + NADP+ <=> trans-Tetradec-2-enoyl-[acp] + NADPH + H+ (R04967, EC 1.3.1.10). Catalysed by enoyl-[acyl-carrier protein] reductase I: AO203_04685.
(25) Tetradecanoyl-[acp] + Malonyl-[acyl-carrier protein] => 3-Oxohexadecanoyl-[acp]. Tetradecanoyl-[acp] + Malonyl-[acyl-carrier protein] <=> 3-Oxohexadecanoyl-[acp] + CO2 + Acyl-carrier protein (R04968, EC 2.3.1.179). Catalysed by 3-oxoacyl-[acyl-carrier-protein] synthase II: AO203_04655.
(26) 3-Oxohexadecanoyl-[acp] => (3R)-3-Hydroxypalmitoyl-[acyl-carrier protein]. (3R)-3-Hydroxypalmitoyl-[acyl-carrier protein] + NADP+ <=> 3-Oxohexadecanoyl-[acp] + NADPH + H+ (R04543, EC 1.1.1.100). Catalysed by 3-oxoacyl-[acyl-carrier protein] reductase: AO203_04650, AO203_06090.
(27) (3R)-3-Hydroxypalmitoyl-[acyl-carrier protein] => trans-Hexadec-2-enoyl-[acp]. (3R)-3-Hydroxypalmitoyl-[acyl-carrier protein] <=> trans-Hexadec-2-enoyl-[acp] + H2O (R04544, EC 4.2.1.59). Catalysed by 3-hydroxyacyl-[acyl-carrier-protein] dehydratase: AO203_04625, AO203_04665.
(28) trans-Hexadec-2-enoyl-[acp] => Hexadecanoyl-[acp]. Hexadecanoyl-[acp] + NAD+ <=> trans-Hexadec-2-enoyl-[acp] + NADH + H+ (R04969, EC 1.3.1.9). Catalysed by enoyl-[acyl-carrier protein] reductase I: AO203_04685. Alternatively: Hexadecanoyl-[acp] + NADP+ <=> trans-Hexadec-2-enoyl-[acp] + NADPH + H+ (R04970, EC 1.3.1.10). Catalysed by enoyl-[acyl-carrier protein] reductase I: AO203_04685.

Reaction sequence 2 (genes listed for only part of it)
(1) Acetyl-CoA => Malonyl-CoA. ATP + Acetyl-CoA + HCO3- <=> ADP + Orthophosphate + Malonyl-CoA (R00742, EC 6.4.1.2). Catalysed by acetyl-CoA carboxylase, biotin carboxylase subunit: AO203_04670; acetyl-CoA carboxylase carboxyl transferase subunit alpha: AO203_04680, AO203_07910; acetyl-CoA carboxylase carboxyl transferase subunit beta: AO203_04675; acetyl-CoA carboxylase biotin carboxyl carrier protein: AO203_04660.
(2) Malonyl-CoA => Malonyl-[acyl-carrier protein]. Malonyl-CoA + Acyl-carrier protein <=> CoA + Malonyl-[acyl-carrier protein] (R01626, EC 2.3.1.39). Catalysed by [acyl-carrier-protein] S-malonyltransferase: AO203_04645.
(3) From the substrate of step 1: Acetyl-CoA => Acetyl-[acyl-carrier protein]. Reaction R01624. No gene is listed for this step.
(4) Acetyl-[acyl-carrier protein] + Malonyl-[acyl-carrier protein] => Acetoacetyl-[acp]. Reaction R04355 (AO203_04655), as in step 1 of reaction sequence 1.
* Alternative to steps 3-4: Acetyl-CoA + Malonyl-[acyl-carrier protein] => Acetoacetyl-[acp]. Acetyl-CoA + Malonyl-[acyl-carrier protein] <=> Acetoacetyl-[acp] + CoA + CO2 (R10707, EC 2.3.1.180). Catalysed by 3-oxoacyl-[acyl-carrier-protein] synthase III: AO203_04635.

Further reactions
* 3-Oxohexanoyl-CoA <=> Butanoyl-CoA + Acetyl-CoA. Acetyl-CoA + Butanoyl-CoA <=> CoA + 3-Oxohexanoyl-CoA (R01177, EC 2.3.1.9). Catalysed by acetyl-CoA C-acetyltransferase: AO203_05895.
* Acetoacetyl-CoA <=> Acetyl-CoA. 2 Acetyl-CoA <=> CoA + Acetoacetyl-CoA (R00238, EC 2.3.1.9). Catalysed by acetyl-CoA C-acetyltransferase: AO203_05895.
* Hexadecanoyl-[acp] => 3-Oxostearoyl-[acp]. Hexadecanoyl-[acp] + Malonyl-[acyl-carrier protein] <=> 3-Oxostearoyl-[acp] + Acyl-carrier protein + CO2 (R07762, EC 2.3.1.179). Catalysed by 3-oxoacyl-[acyl-carrier-protein] synthase II: AO203_04655.
* 3-Oxostearoyl-[acp] => (3R)-3-Hydroxyoctadecanoyl-[acyl-carrier protein]. 3-Oxostearoyl-[acp] + NADPH + H+ <=> (3R)-3-Hydroxyoctadecanoyl-[acyl-carrier protein] + NADP+ (R07763, EC 1.1.1.100). Catalysed by 3-oxoacyl-[acyl-carrier protein] reductase: AO203_04650, AO203_06090.
* (3R)-3-Hydroxyoctadecanoyl-[acyl-carrier protein] => (2E)-Octadecenoyl-[acp]. (3R)-3-Hydroxyoctadecanoyl-[acyl-carrier protein] <=> (2E)-Octadecenoyl-[acp] + H2O (R07764, EC 2.3.1.-, 4.2.1.-). Catalysed by 3-hydroxyacyl-[acyl-carrier-protein] dehydratase: AO203_04625, AO203_04665.
* (2E)-Octadecenoyl-[acp] => Octadecanoyl-[acyl-carrier protein]. (2E)-Octadecenoyl-[acp] + NADH + H+ <=> Octadecanoyl-[acyl-carrier protein] + NAD+ (R07765, EC 1.3.1.9). Catalysed by enoyl-[acyl-carrier protein] reductase I: AO203_04685.

Name of this pathway: Fatty acid metabolism - Lactobacillus gallinarum
KEGG pathway lgl01212
Class: Pathway map

Modules complete in this genome
* Fatty acid biosynthesis, initiation (M00082)
* Fatty acid biosynthesis, elongation (M00083)
